SRR9221948.asm1 (Gibbons-Lab/2021_microbiome_course_data): Pentose phosphate pathway
Organism: an organism or community that the file does not name
14 reactions and 15 genes.
The model file names no subsystems; reactions are grouped by the subsystem or pathway that their identifiers have in BiGG, VMH, KEGG or MetaCyc, so a group may be only a fragment of its pathway.

1. Glucose 6-phosphate dehydrogenase (G6PDH2r), EC 1.1.1.363, 1.1.1.49
   D-Glucose 6-phosphate + NADP+ ⇌ 6-phospho-D-glucono-1,5-lactone + H+ + NADPH  (cytosol)
   Genes: k141_145_29

2. 6-phosphogluconolactonase (PGL), EC 3.1.1.31
   6-phospho-D-glucono-1,5-lactone + H2O → 6-Phospho-D-gluconate + H+  (cytosol)
   Genes: k141_145_29 or k141_145_30 or k141_67_4

3. 6-phosphogluconate dehydratase (EDD), EC 4.2.1.12
   6-Phospho-D-gluconate → 2-Dehydro-3-deoxy-D-gluconate 6-phosphate + H2O  (cytosol)
   Genes: k141_169_9

4. 2-dehydro-3-deoxy-phosphogluconate aldolase (EDA), EC 4.1.2.14, 4.1.2.55
   2-Dehydro-3-deoxy-D-gluconate 6-phosphate → Glyceraldehyde 3-phosphate + Pyruvate  (cytosol)
   Genes: k141_82_323

5. Transketolase (TKT1), EC 2.2.1.1
   Alpha-D-Ribose 5-phosphate + D-Xylulose 5-phosphate ⇌ Glyceraldehyde 3-phosphate + Sedoheptulose 7-phosphate  (cytosol)
   Genes: k141_173_76

6. Transketolase (TKT2), EC 2.2.1.1
   D-Erythrose 4-phosphate + D-Xylulose 5-phosphate ⇌ D-Fructose 6-phosphate + Glyceraldehyde 3-phosphate  (cytosol)
   Genes: k141_173_76

7. Phosphofructokinase (s7p) (PFK_3), EC 2.7.1.11
   ATP + Sedoheptulose 7-phosphate → ADP + H+ + Sedoheptulose 1,7-bisphosphate  (cytosol)
   Genes: k141_133_54 or k141_61_101

8. Sedoheptulose 1,7-bisphosphate D-glyceraldehyde-3-phosphate-lyase (FBA3), EC 4.1.2.13
   Sedoheptulose 1,7-bisphosphate ⇌ Dihydroxyacetone phosphate + D-Erythrose 4-phosphate  (cytosol)
   Genes: k141_52_132

9. Sedoheptulose-bisphosphatase (SBP), EC 3.1.3.11, 3.1.3.37
   H2O + Sedoheptulose 1,7-bisphosphate → Phosphate + Sedoheptulose 7-phosphate  (cytosol)
   Genes: k141_161_9

10. Phosphogluconate dehydrogenase (GND), EC 1.1.1.351, 1.1.1.44
   6-Phospho-D-gluconate + NADP+ → CO2 + NADPH + D-Ribulose 5-phosphate  (cytosol)
   Genes: k141_145_28

11. Ribulose 5-phosphate 3-epimerase (RPE), EC 5.1.3.1
   D-Ribulose 5-phosphate ⇌ D-Xylulose 5-phosphate  (cytosol)
   Genes: k141_118_30

12. Ribose-5-phosphate isomerase (RPI), EC 5.3.1.6
   Alpha-D-Ribose 5-phosphate ⇌ D-Ribulose 5-phosphate  (cytosol)
   Genes: k141_163_7 or k141_173_77

13. Glucose 6 phosphate isomerase (G6PI), EC 5.1.3.15, 5.3.1.9
   D-Glucose 6-phosphate ⇌ Beta D glucose 6 phosphate  (cytosol)
   Genes: k141_157_20

14. Beta-D-Glucose-6-phosphate NADP+ 1-oxoreductase (G6PBDH), EC 1.1.1.363, 1.1.1.49
   Beta D glucose 6 phosphate + NADP+ → 6-phospho-D-glucono-1,5-lactone + H+ + NADPH  (cytosol)
   Genes: k141_145_29